MegaModel for ASV00081 from 2 GCFs (ModelSEED/ProjectNotebooks): Cysteine Metabolism
Organism: an organism or community that the file does not name
3 reactions and 5 genes.
The model file names no subsystems; reactions are grouped by the subsystem or pathway that their identifiers have in BiGG, VMH, KEGG or MetaCyc, so a group may be only a fragment of its pathway.

reaction | equation | compartment | EC | gene rule | PMID
Alanyl Aminopeptidase (Cys-Gly) | L-cysteinylglycine + H2O → L-cysteine + Glycine | cytosol | 3.4.11.1, 3.4.11.2, 3.4.11.23, 3.4.13.-, 3.4.13.18 | g.29550.CDS.1435 or g.29550.CDS.2536 or g.29550.CDS.2361 | -
3, 5-Bisphosphate Nucleotidase | H2O + adenosine 3,5-bismonophosphate(4-) → AMP + phosphate | cytosol | 3.1.3.7, 3.1.3.97 | g.29550.CDS.3278 | -
cysteine synthase | O-Acetyl-L-serine + Hydrogen sulfide → Acetate + L-cysteine + H+ | cytosol | 2.5.1.47 | 1120974.3.1023_5.peg | -